One subsystem of Path2Models BMID000000142163, a genome-scale metabolic model of Turneriella parva (strain ATCC BAA-1111 / DSM 21527 / NCTC 11395 / H): 14 reactions and 11 genes.
The model assigns no subsystems; reactions are grouped by the KEGG pathway of their KEGG reaction, so a group may be only a fragment of its pathway. Arrows are two-way because the pipeline did not curate directions.

reaction | equation | compartment | EC | gene rule | PMID
UDP-N-acetylmuramoyl-L-alanyl-D-glutamyl-meso-2,6-diaminoheptanedioate:D-alanyl-D-alanine ligase(ADP-forming) | H(+) + UDP-N-acetylmuramoyl-L-alanyl-D-glutamyl-6-carboxy-L-lysyl-D-alanyl-D-alanine + ADP + phosphate <=> UDP-N-acetylmuramoyl-L-alanyl-D-gamma-glutamyl-meso-2,6-diaminoheptanedioate(4-) + ATP + D-alanyl-D-alanine | intracellular | 6.3.2.10, 6.3.2.15 | Turpa_2166 | -
D-alanine:D-alanine ligase (ADP-forming) | H(+) + D-alanyl-D-alanine + ADP + phosphate <=> 2 D-alanine zwitterion + ATP | intracellular | 6.3.2.4 | Turpa_1192 or Turpa_1972 | -
UDP-N-acetylmuramoyl-L-alanyl-D-glutamyl-L-lysine:alanyl-D-alanine ligase (ADP-forming) | H(+) + ADP + UDP-N-acetyl-alpha-D-muramoyl-L-alanyl-gamma-D-glutamyl-L-lysyl-D-alanyl-D-alanine + phosphate <=> ATP + D-alanyl-D-alanine + UDP-N-acetylmuramoyl-L-alanyl-D-gamma-glutamyl-L-lysine(3-) | intracellular | 6.3.2.10 | Turpa_2166 | -
UDP-N-acetylmuramoyl-L-alanyl-D-glutamate:(L)-meso-2,6-diaminoheptanedioate gamma-ligase (ADP-forming) | H(+) + UDP-N-acetylmuramoyl-L-alanyl-D-gamma-glutamyl-meso-2,6-diaminoheptanedioate(4-) + ADP + phosphate <=> ATP + meso-2,6-diaminopimelic acid dizwitterion + UDP-N-acetylmuramoyl-L-alanyl-D-glutamate(4-) | intracellular | 6.3.2.13 | Turpa_0968 | -
UDP-N-acetylmuramoyl-L-alanine:D-glutamate ligase(ADP-forming) | H(+) + ADP + phosphate + UDP-N-acetylmuramoyl-L-alanyl-D-glutamate(4-) <=> UDP-N-acetylmuramoyl-L-alaninate(3-) + ATP + D-glutamate | intracellular | 6.3.2.9 | Turpa_2845 | -
UDP-N-acetylmuramate:L-alanine ligase (ADP-forming) | H(+) + UDP-N-acetylmuramoyl-L-alaninate(3-) + ADP + phosphate <=> ATP + L-alanine zwitterion + UDP-N-acetyl-alpha-D-muramate | intracellular | 6.3.2.8 | Turpa_1796 | -
UDP-N-acetylmuramate:NADP+ oxidoreductase | H(+) + NADH(2-) + UDP-N-acetyl-3-O-(1-carboxylatovinyl)-alpha-D-glucosamine <=> UDP-N-acetyl-alpha-D-muramate + NAD(+) | intracellular | 1.1.1.158 | Turpa_0203 | -
UDP-N-acetylmuramate:NADP+ oxidoreductase | H(+) + UDP-N-acetyl-3-O-(1-carboxylatovinyl)-alpha-D-glucosamine + NADPH <=> NADP(+) + UDP-N-acetyl-alpha-D-muramate | intracellular | 1.1.1.158 | Turpa_0203 | -
undecaprenyl-diphosphate phosphohydrolase | H2O + Undecaprenyl diphosphate <=> H(+) + ditrans,octacis-undecaprenyl phosphate + phosphate | intracellular | 3.6.1.27 | Turpa_1939 | -
UDPMurAc(oyl-L-Ala-D-gamma-Glu-L-Lys-D-Ala-D-Ala):undecaprenyl-phosphate phospho-N-acetylmuramoyl-pentapeptide-transferase | undecaprenyldiphosphonato-N-acetylmuramoyl-L-alanyl-D-gamma-glutamyl-L-lysyl-D-alanyl-D-alanine + UMP(2-) <=> UDP-N-acetyl-alpha-D-muramoyl-L-alanyl-gamma-D-glutamyl-L-lysyl-D-alanyl-D-alanine + ditrans,octacis-undecaprenyl phosphate | intracellular | 2.7.8.13 | Turpa_0094 | -
UDP-N-acetylmuramoyl-L-alanyl-gamma-D-glutamyl-meso-2,6-diaminopimeloyl-D-alanyl-D-alanine:undecaprenyl-phosphate phospho-N-acetylmuramoyl-pentapeptide-transferase | UDP-N-acetylmuramoyl-L-alanyl-D-glutamyl-6-carboxy-L-lysyl-D-alanyl-D-alanine + ditrans,octacis-undecaprenyl phosphate <=> N-acetylmuramoyl-L-alanyl-D-glutamyl-meso-2,6-diaminopimelyl-D-alanyl-D-alanine-diphosphoundecaprenol + UMP(2-) | intracellular | 2.7.8.13 | Turpa_0094 | -
UDP-N-acetyl-D-glucosamine:undecaprenyl-diphospho-N-acetylmuramoyl-L-alanyl-gamma-D-glutamyl-meso-2,6-diaminopimeloyl-D-alanyl-D-alanine 4-beta-N-acetylglucosaminlytransferase | H(+) + N-acetylmuramoyl-L-alanyl-D-glutamyl-meso-2,6-diaminopimelyl-D-alanyl-D-alanine-diphosphoundecaprenyl-N-acetylglucosamine + UDP <=> N-acetylmuramoyl-L-alanyl-D-glutamyl-meso-2,6-diaminopimelyl-D-alanyl-D-alanine-diphosphoundecaprenol + UDP-N-acetyl-alpha-D-glucosamine(2-) | intracellular | 2.4.1.227 | Turpa_3171 | -
Phosphoenolpyruvate:UDP-N-acetyl-D-glucosamine 1-carboxyvinyl-transferase | UDP-N-acetyl-alpha-D-glucosamine(2-) + phosphoenolpyruvate <=> UDP-N-acetyl-3-O-(1-carboxylatovinyl)-alpha-D-glucosamine + phosphate | intracellular | 2.5.1.7 | Turpa_2397 | -
UDP-N-acetyl-D-glucosamine:N-acetyl-alpha-D-muramyl(oyl-L-Ala-gamma-D-Glu-L-Lys-D-Ala-D-Ala)-diphosphoundecaprenol 4-beta-N-acetylglucosaminlytransferase | H(+) + undecaprenyldiphosphonato-N-acetyl-(N-acetylglucosaminyl)muramoyl-L-alanyl-gamma-D-glutamyl-L-lysyl-D-alanyl-D-alanine + UDP <=> undecaprenyldiphosphonato-N-acetylmuramoyl-L-alanyl-D-gamma-glutamyl-L-lysyl-D-alanyl-D-alanine + UDP-N-acetyl-alpha-D-glucosamine(2-) | intracellular | 2.4.1.227 | Turpa_3171 | -

Subsystem: Peptidoglycan biosynthesis